Transport, solvent extrusion in an organism or community that the file does not name
Subsystem of P3_A12 (Mvgnu/glyclact), a genome-scale metabolic model of an organism or community that the file does not name. It holds 3 reactions and 2 genes.
The model file names no subsystems; reactions are grouped by the subsystem or pathway that their identifiers have in BiGG, VMH, KEGG or MetaCyc, so a group may be only a fragment of its pathway.

reaction | equation | compartment | EC | gene rule | PMID
FALDtpp2: Formaldehyde extrusion  pp | Formaldehyde [cytosol] + H+ [periplasm] → Formaldehyde [periplasm] + H+ [cytosol] | several | - | GMKJHAEL_00145 | -
TOLt7: Toluene  transport out via proton antiport  cytosolperiplasm | H+ [periplasm] + Toluene [cytosol] → H+ [cytosol] + Toluene [periplasm] | several | - | GMKJHAEL_02470 | -
TTRCYCt7pp: Tetracycline Efflux  MSF | H+ [periplasm] + Tetracycline [cytosol] → H+ [cytosol] + Tetracycline [periplasm] | several | - | GMKJHAEL_02470 | -